One subsystem of BC05_46 (blhansen/GEM_method_review), a genome-scale metabolic model of an organism or community that the file does not name: 17 reactions and 30 genes.
The model file names no subsystems; reactions are grouped by the subsystem or pathway that their identifiers have in BiGG, VMH, KEGG or MetaCyc, so a group may be only a fragment of its pathway.

1. Diacylglycerol phosphate kinase (homo sapiens)
   ATP(4-) + diglyceride <=> ADP(3-) + H+ + phosphatidate(2-)  (cytoplasm)
   Genes: HGNC:2849 or HGNC:2850 or HGNC:2851 or HGNC:2852 or HGNC:2853 or HGNC:2854 or HGNC:2855 or HGNC:2856 or HGNC:2857

2. RE3301
   H2O + phosphatidyl-L-serine(1-) <=> H+ + phosphatidate(2-) + L-serine  (cytoplasm)
   Genes: HGNC:9068

3. lysophospholipase
   H2O + 1-lysophosphatidylcholine => fatty acid anion + choline alfoscerate + H+  (cytoplasm)
   Genes: HGNC:15449 or HGNC:2014 or HGNC:9035

4. Glycerophosphodiester phosphodiesterase (Glycerophosphocholine), EC 3.1.4.2, 3.1.4.46
   choline alfoscerate + H2O => choline + sn-glycerol 3-phosphate(2-) + H+  (cytoplasm)

5. Choline O-acetyltransferase, EC 2.3.1.6
   acetyl-CoA(4-) + choline <=> acetylcholine + coenzyme A(4-)  (cytoplasm)
   Genes: HGNC:1912

6. Choline kinase, EC 2.7.1.32
   ATP(4-) + choline => ADP(3-) + choline phosphate(1-) + H+  (cytoplasm)
   Genes: HGNC:1937 or HGNC:1938

7. glycerol-3-phosphate dehydrogenase (NAD), EC 1.1.1.8, 1.1.1.94
   sn-glycerol 3-phosphate(2-) + NAD(1-) <=> glycerone phosphate(2-) + H+ + NADH(2-)  (cytoplasm)
   Genes: HGNC:4455

8. choline phosphatase
   H2O + phosphatidylcholine => choline + H+ + phosphatidate(2-)  (cytoplasm)
   Genes: HGNC:9067 or HGNC:9068

9. phosphatidylethanolamine N-methyltransferase
   3 S-adenosyl-L-methionine + phosphatidylethanolamine => 3 S-adenosyl-L-homocysteine + 3 H+ + phosphatidylcholine  (mitochondrion)
   Genes: HGNC:8830

10. phosphatidylethanolamine N-methyltransferase
   3 S-adenosyl-L-methionine + phosphatidylethanolamine => 3 S-adenosyl-L-homocysteine + 3 H+ + phosphatidylcholine  (endoplasmic reticulum)
   Genes: HGNC:8830

11. choline phosphatase
   H2O + phosphatidylcholine => choline + H+ + phosphatidate(2-)  (endoplasmic reticulum)
   Genes: HGNC:9067

12. phosphatidylinositol 4-phosphate 5-kinase
   ATP(4-) + 4 H+ + 1-phosphatidyl-1D-myo-inositol 4-phosphate(3-) => ADP(3-) + 1-phosphatidyl-1D-myo-inositol 4,5-bisphosphate  (cytoplasm)
   Genes: HGNC:23785 or HGNC:23785 or HGNC:8994 or HGNC:8996 or HGNC:8995 or HGNC:23785

13. Ethanolamine-phosphate phospho-lyase (deaminating) EC:4.2.3.2
   O-phosphonatoethanaminium(1-) + H2O => acetaldehyde + ammonium + phosphate  (cytoplasm)
   Genes: HGNC:14404

14. Glycerol:NADP+ oxidoreductase Glycerolipid metabolism EC:1.1.1.2 EC:1.1.1.72
   glycerol + NADP(3-) <=> D-glyceraldehyde + H+ + NADPH(4-)  (cytoplasm)
   Genes: HGNC:380 or HGNC:381

15. S-Adenosyl-L-methionine:ethanolamine-phosphate N-methyltransferase Glycerophospholipid metabolism EC:2.1.1.103
   S-adenosyl-L-methionine + O-phosphonatoethanaminium(1-) <=> N-methylethanolaminium phosphate(1-) + S-adenosyl-L-homocysteine + H+  (cytoplasm)

16. Platelet-activating factor acetylhydrolase
   H2O + 2-acetyl-1-alkyl-sn-glycero-3-phosphocholine => acetate + 1-alkyl-sn-glycero-3-phosphocholine + H+  (cytoplasm)
   Genes: (HGNC:8574 and HGNC:8575 and HGNC:8576) or (HGNC:8575 and HGNC:8576) or HGNC:8579

17. alkyl glycerol phosphocholine acetyl transferase
   acetyl-CoA(4-) + 1-alkyl-sn-glycero-3-phosphocholine => coenzyme A(4-) + 2-acetyl-1-alkyl-sn-glycero-3-phosphocholine  (cytoplasm)

Subsystem: Glycerophospholipid metabolism